Novobiocin biosynthesis in Rhizobium etli (strain CIAT 652)
Subsystem of Path2Models BMID000000142010, a genome-scale metabolic model of Rhizobium etli (strain CIAT 652). It holds 2 reactions and 10 genes.
The model assigns no subsystems; reactions are grouped by the KEGG pathway of their KEGG reaction, so a group may be only a fragment of its pathway. Arrows are two-way because the pipeline did not curate directions.

1. L-tyrosine:2-oxoglutarate aminotransferase (MNXR32524_i), EC 2.6.1.1, 2.6.1.5, 2.6.1.57, 2.6.1.9
   2-oxoglutarate + L-tyrosine zwitterion ⇌ 3-(4-hydroxyphenyl)pyruvate + L-glutamate  (intracellular)
   Genes: RHECIAT_CH0003154 or RHECIAT_PC0000620 or RHECIAT_CH0001429 or RHECIAT_CH0004081 or RHECIAT_CH0004298 or RHECIAT_PB0000278 or RHECIAT_PC0000466 or MetaCyc_GH4T_4884_MONOMER
   KEGG R00734

2. Prephenate:NAD+ oxidoreductase(decarboxylating) (MNXR4402_i), EC 1.3.1.12, 1.3.1.43, 1.3.1.52
   prephenate + NAD(+) ⇌ NADH(2-) + CO(2) + 3-(4-hydroxyphenyl)pyruvate  (intracellular)
   Genes: RHECIAT_CH0004080 or MetaCyc_GH4T_4079_MONOMER
   KEGG R01728